Iron uptake and metabolism in an organism or community that the file does not name
Subsystem of 504_or_mb1_mdr_rdr_dp_mb2_lib_bz_fix (JorgeAEP/JorgeEspejel_MasterThesis), a genome-scale metabolic model of an organism or community that the file does not name. It holds 14 reactions and 12 genes.
The model file names no subsystems; reactions are grouped by the subsystem or pathway that their identifiers have in BiGG, VMH, KEGG or MetaCyc, so a group may be only a fragment of its pathway.

1. L Aspartate 3 hydroxylase (ASP3H)
   2-Oxoglutarate + L-Aspartate + O2 => Erythro 3 HydroxyL aspartate + CO2 + Succinate  (cytosol)
   Genes: BJFLDI_05733

2. Ferribactin synthase  P putida specific (FBACS)
   L-Aspartate + Glycine + Ornithine + L-Serine + L-2,4-Diaminobutanoate + Erythro 3 HydroxyL aspartate + N5 hydroxyL ornithine => 6 H2O + Ferribactin Pputida KT2440 specific  (cytosol)
   Genes: BJFLDI_05725 and BJFLDI_05727

3. Carboxymycobactin transport via ton system  extracellular (CMCBTFtonex)
   Iron(III) chelated carboxymycobactin T (R=8 carbon, final carbon is carboxyl group) [extracellular space] + H+ [periplasm] => Iron(III) chelated carboxymycobactin T (R=8 carbon, final carbon is carboxyl group) [periplasm] + H+ [cytosol]
   Genes: BJFLDI_00515 and BJFLDI_01102 and BJFLDI_04462

4. Carboxymycobactin transport via ABC system  periplasm (CMCBTFabcpp)
   ATP [cytosol] + Iron(III) chelated carboxymycobactin T (R=8 carbon, final carbon is carboxyl group) [periplasm] + H2O [cytosol] => ADP [cytosol] + Iron(III) chelated carboxymycobactin T (R=8 carbon, final carbon is carboxyl group) [cytosol] + H+ [cytosol] + Phosphate [cytosol]
   Genes: BJFLDI_04678

5. Carboxymycobactin reductase  fmn (CMCBTFR2)
   Reduced FMN + 2 Iron(III) chelated carboxymycobactin T (R=8 carbon, final carbon is carboxyl group) => 2 Fe2+ + FMN + 2 H+ + 2 Carboxymycobactin T (R=8 carbon, final carbon is carboxyl group)  (cytosol)

6. Carboxymycobactin secretion  to periplasm (CMCBTFtpp)
   Carboxymycobactin T (R=8 carbon, final carbon is carboxyl group) [cytosol] + H+ [periplasm] => Carboxymycobactin T (R=8 carbon, final carbon is carboxyl group) [periplasm] + H+ [cytosol]

7. Carboxymycobactin secretion  to extracellular (CMCBTFtex)
   Carboxymycobactin T (R=8 carbon, final carbon is carboxyl group) [periplasm] + H+ [periplasm] => Carboxymycobactin T (R=8 carbon, final carbon is carboxyl group) [extracellular space] + H+ [cytosol]

8. Iron transport from ferric dicitrate via ABC system  periplasm (FE3DCIT2abcpp)
   ATP [cytosol] + Fe(III)dicitrate [periplasm] + H2O [cytosol] => ADP [cytosol] + Fe(III)dicitrate [cytosol] + H+ [cytosol] + Phosphate [cytosol]
   Genes: BJFLDI_04678

9. Ferric dicitrate chelation (FE3DCITCH)
   2 Citrate + Iron (Fe3+) <=> Fe(III)dicitrate  (cytosol)
   Genes: none (spontaneous)

10. L ornithine 5 monooxygenase (ORN5O)
   Nicotinamide adenine dinucleotide - reduced + O2 + Ornithine => H2O + N5 hydroxyL ornithine + Nicotinamide adenine dinucleotide  (cytosol)

11. Pyoverdine maduration I (PYOVDM1)
   Ferribactin Pputida KT2440 specific => Pyoverdine precursor I  (periplasm)
   Genes: BJFLDI_05089

12. Pyoverdine maduration 2 (PYOVDM2)
   Pyoverdine precursor I => Pyoverdine P putida specific  (periplasm)
   Genes: BJFLDI_00532

13. Pyoverdine export system (PYOVD2tex)
   ATP [cytosol] + H2O [cytosol] + Pyoverdine P putida specific [periplasm] => ADP [cytosol] + H+ [cytosol] + Phosphate [cytosol] + Pyoverdine P putida specific [extracellular space]
   Genes: BJFLDI_00240 and BJFLDI_01014 and BJFLDI_01308

14. Ferripyoverdine complex formation  P putida KT2440 specific (FE3PYOVDL2)
   Iron (Fe3+) + Pyoverdine P putida specific <=> Ferrypyoverdine P putida KT2440 specific  (extracellular space)
   Genes: none (spontaneous)

Genes: BJFLDI_05733, BJFLDI_04678, BJFLDI_00515, BJFLDI_01102, BJFLDI_04462, BJFLDI_05725, BJFLDI_05727, BJFLDI_00240, BJFLDI_01014, BJFLDI_01308, BJFLDI_05089, BJFLDI_00532